Membrane bioenergetics in an organism or community that the file does not name
Subsystem of SRR9205936.asm1 (Gibbons-Lab/2021_microbiome_course_data), a genome-scale metabolic model of an organism or community that the file does not name. It holds 4 reactions and 5 genes.
The model file names no subsystems; reactions are grouped by the subsystem or pathway that their identifiers have in BiGG, VMH, KEGG or MetaCyc, so a group may be only a fragment of its pathway.

reaction | equation | compartment | EC | gene rule | PMID
FMN reductase  NADPH dependent | FMN C17H19N4O9P + H+ + Nicotinamide adenine dinucleotide phosphate - reduced -> Flavin mononucleotide reduced C17H21N4O9P + Nicotinamide adenine dinucleotide phosphate | cytosol | - | k141_72_346 | -
Menaquinol oxidase  71 protons | 2 H+ [cytosol] + Menaquinol 7 [cytosol] + 0.5 O2 [cytosol] -> H2O [cytosol] + 2 H+ [extracellular space] + Menaquinone 7 [cytosol] | several | - | k141_27_201 or (k141_15_49 and k141_27_201) | -
NADH dehydrogenase  Menaquinone 7  no proton | H+ + Menaquinone 7 + Nicotinamide adenine dinucleotide - reduced -> Menaquinol 7 + Nicotinamide adenine dinucleotide | cytosol | - | k141_5_188 | -
Nitrate reductase | 2 H+ [cytosol] + Menaquinol 7 [cytosol] + Nitrate [cytosol] -> H2O [cytosol] + 2 H+ [extracellular space] + Menaquinone 7 [cytosol] + Nitrite [cytosol] | several | - | k141_29_56 | -

Genes: k141_27_201, k141_15_49, k141_72_346, k141_5_188, k141_29_56